One subsystem of test (arendma/Crekapp), a genome-scale metabolic model of an organism or community that the file does not name: 37 reactions and 29 genes.

reaction | equation | compartment | EC | gene rule | PMID
glutamate---ammonia ligase, mitochondria | ATP + L-Glutamate + Ammonium => ADP + L-Glutamine + H+ + Phosphate | mitochondria | 6.3.1.2 | - | -
acetamidase | acetamide + H2O => Acetate + H+ + Ammonium | cytosol | 3.5.1.4 | A0A2K3E2G1 or A0A2K3D7H8 or A0A2K3D7I0 or A0A2K3D7H9 | -
formamidase | Formamide + H2O => Formate + H+ + Ammonium | cytosol | 3.5.1.49 | A8JBG4 | -
nitric oxide, NADH2:oxygen oxidoreductase | NADH + 2 Nitric oxide + 2 O2 => H+ + NAD+ + 2 Nitrate | cytosol | 1.14.12.17 | A0A2K3E4N1 | -
nitrate reductase (NADH) (No1) | H+ + NADH + Nitrate + 8.4175e-06 prot_A8J4P9 => H2O + NAD+ + Nitrite | cytosol | - | A8J4P9 | -
nitric oxide, NADPH2:oxygen oxidoreductase | NADPH + 2 Nitric oxide + 2 O2 => H+ + NADP+ + 2 Nitrate | cytosol | 1.14.12.17 | A0A2K3E4N1 | -
urea carboxylase, mitochondria | ATP + Bicarbonate + Urea => ADP + Allophanate + 2 H+ + Phosphate | mitochondria | 6.3.4.6 | A0A2K3DGE0 | -
histidase | L-Histidine => Ammonium + Urocanate | cytosol | 4.3.1.3 | - | -
urocanase | H2O + Urocanate => 4-Imidazolone-5-propanoate + H+ | cytosol | 4.2.1.49 | - | -
4-oxoglutaramate generation (non-enzymatic) | 4-Imidazolone-5-propanoate + H+ + 3 H2O + 2 NAD+ => 4-oxoglutaramate + Formate + 2 NADH + Ammonium | cytosol | - | - | -
Hydrolysis (non-enzymatic) | 4-oxoglutaramate + H2O => 2-Oxoglutarate + Ammonium | cytosol | - | - | -
asparagine synthase (glutamine-hydrolysing) (arm) | L-Aspartate + ATP + L-Glutamine + H2O => pmet_ASPS | cytosol | - | A8JG07 or A0A2K3DJ19 | -
asparagine synthase (glutamine-hydrolysing) (No1) | pmet_ASPS + 0.0001634 prot_A8JG07 => AMP + L-Asparagine + L-Glutamate + H+ + Diphosphate | cytosol | - | A8JG07 | -
asparagine synthase (glutamine-hydrolysing) (No2) | pmet_ASPS + 0.0001634 prot_A0A2K3DJ19 => AMP + L-Asparagine + L-Glutamate + H+ + Diphosphate | cytosol | - | A0A2K3DJ19 | -
asparaginase (arm) | L-Asparagine + H+ + H2O => pmet_ASPSE | glyoxysome | - | A0A2K3D049 or A0A2K3DIB9 or A0A2K3DIB8 | -
asparaginase (No1) | pmet_ASPSE [glyoxysome] + 8.7078e-05 prot_A0A2K3D049 [cytosol] => L-Aspartate [glyoxysome] + Ammonium [glyoxysome] | several | - | A0A2K3D049 | -
asparaginase (No2) | pmet_ASPSE [glyoxysome] + 8.7078e-05 prot_A0A2K3DIB9 [cytosol] => L-Aspartate [glyoxysome] + Ammonium [glyoxysome] | several | - | A0A2K3DIB9 | -
asparaginase (No3) | pmet_ASPSE [glyoxysome] + 8.7078e-05 prot_A0A2K3DIB8 [cytosol] => L-Aspartate [glyoxysome] + Ammonium [glyoxysome] | several | - | A0A2K3DIB8 | -
carbamoyl-phosphate synthase (ammonia) (No1) | 2 ATP [chloroplast] + CO2 [chloroplast] + H2O [chloroplast] + Ammonium [chloroplast] + 2.2222e-07 prot_A0A2K3DGA4 [cytosol] => 2 ADP [chloroplast] + Carbamoyl phosphate [chloroplast] + 3 H+ [chloroplast] + Phosphate [chloroplast] | several | - | A0A2K3DGA4 | -
glycine synthase (arm) | CO2 + 5,10-Methylenetetrahydrofolate + NADH + Ammonium => pmet_GLYS | mitochondria | - | (A0A2K3DBQ6 and A0A2K3D614) or (A0A2K3DBQ6 and A0A2K3DYI9) | -
glycine synthase (No1) | pmet_GLYS [mitochondria] + 1.5097e-05 prot_A0A2K3D614 [cytosol] + 1.5097e-05 prot_A0A2K3DBQ6 [cytosol] => Glycine [mitochondria] + NAD+ [mitochondria] + 5,6,7,8-Tetrahydrofolate [mitochondria] | several | - | A0A2K3DBQ6 and A0A2K3D614 | -
glycine synthase (No2) | pmet_GLYS [mitochondria] + 1.5097e-05 prot_A0A2K3DBQ6 [cytosol] + 1.5097e-05 prot_A0A2K3DYI9 [cytosol] => Glycine [mitochondria] + NAD+ [mitochondria] + 5,6,7,8-Tetrahydrofolate [mitochondria] | several | - | A0A2K3DBQ6 and A0A2K3DYI9 | -
nitrite reductase (NO-forming) (arm) | Ferrocytochrome c + 2 H+ + Nitrite => pmet_NITR_NO | chloroplast | - | (A0A2K3DGH0 and A8J9G6) or (A0A2K3DGH0 and A0A2K3CUH7) | -
nitrite reductase (NO-forming) (No1) | pmet_NITR_NO [chloroplast] + 1.8794e-07 prot_A0A2K3DGH0 [cytosol] + 1.8794e-07 prot_A8J9G6 [cytosol] => Ferricytochrome c [chloroplast] + H2O [chloroplast] + Nitric oxide [chloroplast] | several | - | A0A2K3DGH0 and A8J9G6 | -
nitrite reductase (NO-forming) (No2) | pmet_NITR_NO [chloroplast] + 1.8794e-07 prot_A0A2K3DGH0 [cytosol] + 1.8794e-07 prot_A0A2K3CUH7 [cytosol] => Ferricytochrome c [chloroplast] + H2O [chloroplast] + Nitric oxide [chloroplast] | several | - | A0A2K3DGH0 and A0A2K3CUH7 | -
Ammonia:ferredoxin oxidoreductase (arm) | 6 Reduced ferredoxin + Nitrite => pmet_NO2R | chloroplast | - | (A8J4P1 and A0A2K3CTD8) or (A8J4P1 and Q2HZ22) or (A8J4P1 and Q2HZ21) or (A8J4P1 and Q2HZ24) or (A8J4P1 and Q2HZ23) | -
Ammonia:ferredoxin oxidoreductase (No1) | pmet_NO2R [chloroplast] + 5.144e-06 prot_A8J4P1 [cytosol] => 6 Oxidized ferredoxin [chloroplast] + 4 H+ [chloroplast] + 2 H2O [chloroplast] + Ammonium [chloroplast] | several | - | A8J4P1 | -
Ammonia:ferredoxin oxidoreductase (No2) | 5.144e-06 prot_Q2HZ22 [cytosol] + pmet_NO2R [chloroplast] + 5.144e-06 prot_A8J4P1 [cytosol] => 6 Oxidized ferredoxin [chloroplast] + 4 H+ [chloroplast] + 2 H2O [chloroplast] + Ammonium [chloroplast] | several | - | A8J4P1 and Q2HZ22 | -
Ammonia:ferredoxin oxidoreductase (No3) | 5.144e-06 prot_Q2HZ24 [cytosol] + pmet_NO2R [chloroplast] + 5.144e-06 prot_A8J4P1 [cytosol] => 6 Oxidized ferredoxin [chloroplast] + 4 H+ [chloroplast] + 2 H2O [chloroplast] + Ammonium [chloroplast] | several | - | A8J4P1 | -
Ammonia:ferredoxin oxidoreductase (No4) | 5.144e-06 prot_Q2HZ23 [cytosol] + pmet_NO2R [chloroplast] + 5.144e-06 prot_A8J4P1 [cytosol] => 6 Oxidized ferredoxin [chloroplast] + 4 H+ [chloroplast] + 2 H2O [chloroplast] + Ammonium [chloroplast] | several | - | A8J4P1 and Q2HZ24 | -
glutamate synthase (NADH) | 2-Oxoglutarate + L-Glutamine + H+ + NADH => 2 L-Glutamate + NAD+ | chloroplast | 1.4.1.14 | A0A2K3D151 | -
glutamate dehydrogenase | L-Glutamate + H2O + NAD+ => 2-Oxoglutarate + H+ + NADH + Ammonium | chloroplast | 1.4.1.2, 1.4.1.3 | - | -
glutamate synthase (NADPH) | 2-Oxoglutarate + L-Glutamine + H+ + NADPH => 2 L-Glutamate + NADP+ | chloroplast | 1.4.1.14 | A0A2K3D151 | -
glutamate dehydrogenase [NAD(P)+] | L-Glutamate + H2O + NADP+ => 2-Oxoglutarate + H+ + NADPH + Ammonium | chloroplast | 1.4.1.3, 1.4.1.4 | - | -
glutamate---ammonia ligase, chloroplast (arm) | ATP + L-Glutamate + Ammonium => pmet_GALh | chloroplast | - | A0A2K3D4S4 or A8IVZ9 | -
glutamate---ammonia ligase, chloroplast (No1) | pmet_GALh [chloroplast] + 5.2709e-06 prot_A0A2K3D4S4 [cytosol] => ADP [chloroplast] + L-Glutamine [chloroplast] + H+ [chloroplast] + Phosphate [chloroplast] | several | - | A0A2K3D4S4 | -
glutamate---ammonia ligase, chloroplast (No2) | pmet_GALh [chloroplast] + 5.2709e-06 prot_A8IVZ9 [cytosol] => ADP [chloroplast] + L-Glutamine [chloroplast] + H+ [chloroplast] + Phosphate [chloroplast] | several | - | A8IVZ9 | -

Genes: A0A2K3D151, A0A2K3E2G1, A0A2K3D7H8, A0A2K3D7I0, A0A2K3D7H9, A8JBG4, A0A2K3E4N1, A0A2K3DGE0, A8JG07, A0A2K3DJ19, A0A2K3D049, A0A2K3DIB9, A0A2K3DIB8, A0A2K3D4S4, A8IVZ9, A0A2K3DGA4, A0A2K3DBQ6, A0A2K3D614, A0A2K3DYI9, A8J4P9, A0A2K3DGH0, A8J9G6, A0A2K3CUH7, A8J4P1, A0A2K3CTD8, Q2HZ22, Q2HZ21, Q2HZ24, Q2HZ23

Subsystem: Nitrogen metabolism